One subsystem of Methanospirillum_hungatei_JF-1 (thepanlab/ProStoichiometric), a genome-scale metabolic model of Methanospirillum hungatei: 4 reactions and 1 gene.
The model file names no subsystems; reactions are grouped by the subsystem or pathway that their identifiers have in BiGG, VMH, KEGG or MetaCyc, so a group may be only a fragment of its pathway.

- Ferrypyoverdine P putida KT2440 specific [extracellular space] + H+ [periplasm] => Ferrypyoverdine P putida KT2440 specific [periplasm] + H+ [cytosol]. Ferrypioverdine  Pputida specific  Ton dependent transport, no gene assigned.
- 2 Ferrypyoverdine P putida KT2440 specific + Reduced pyrroloquinoline-quinone <=> 2 Fe2+ + 2 H+ + Pyrroloquinoline-quinone + 2 Pyoverdine P putida specific in the periplasm. Ferrypyoverdine  dissociation reduction  Pputida specific, no gene assigned.
- ATP [cytosol] + H2O [cytosol] + Pyoverdine P putida specific [periplasm] => ADP [cytosol] + H+ [cytosol] + Phosphate [cytosol] + Pyoverdine P putida specific [extracellular space]. Pyoverdine export system, encoded by WP_204223086.1.
- Iron (Fe3+) + Pyoverdine P putida specific <=> Ferrypyoverdine P putida KT2440 specific in the extracellular space. Ferripyoverdine complex formation  P putida KT2440 specific, spontaneous (no gene).

Subsystem: Iron uptake and metabolism